S81_minglc_871_04-11-2021 (andreas-wagner-uzh/community-assembly-2022): Alanine, aspartate and glutamate metabolism
Organism: an organism or community that the file does not name
5 reactions.
The model file names no subsystems; reactions are grouped by the subsystem or pathway that their identifiers have in BiGG, VMH, KEGG or MetaCyc, so a group may be only a fragment of its pathway.

1. L-Glutamine:pyruvate aminotransferase
   Pyruvate + L-Glutamine => L-Alanine + 2-Oxoglutaramate  (cytosol)

2. 2-Oxoglutaramate amidohydrolase
   H2O + 2-Oxoglutaramate => NH3 + 2-Oxoglutarate  (cytosol)

3. N-Acetyl-L-aspartate amidohydrolase
   H2O + N-Acetyl-L-aspartate => Acetate + L-Aspartate  (cytosol)

4. L-Aspartate racemase
   L-Aspartate => D-Aspartate  (cytosol)

5. L-Aspartate 4-carboxy-lyase
   L-Aspartate => CO2 + L-Alanine  (cytosol)